Lactobacillus bombicola strain R-53102 (Tjmoutinho/Lactobacillus): D-Glutamine and D-glutamate metabolism
Organism: Lactobacillus bombicola
3 reactions and 3 genes.
The model file names no subsystems; reactions are grouped by the subsystem or pathway that their identifiers have in BiGG, VMH, KEGG or MetaCyc, so a group may be only a fragment of its pathway.

1. glutamate racemase (rxn00193_c), EC 5.1.1.3
   L-Glutamate <-> D-Glutamate  (cytosol)
   Genes: 1505723_._3_._peg_._1080 or 1505723_._3_._peg_._969

2. UDP-N-acetylmuramoyl-L-alanine:D-glutamate ligase(ADP-forming) (rxn02008_c), EC 6.3.2.9
   ATP + D-Glutamate + UDP-N-acetylmuramoyl-L-alanine -> ADP + Phosphate + H+ + UDP-N-acetylmuramoyl-L-alanyl-D-glutamate  (cytosol)
   Genes: 1505723_._3_._peg_._188

3. UDP-N-acetylmuramate:L-alanine ligase (ADP-forming) (rxn02286_c), EC 6.3.2.8
   ATP + L-Alanine + UDP-MurNAc -> ADP + Phosphate + H+ + UDP-N-acetylmuramoyl-L-alanine  (cytosol)